Ubiquinone and other terpenoid-quinone biosynthesis in an organism or community that the file does not name
Subsystem of model (cdalldorf/coralme), a genome-scale metabolic model of an organism or community that the file does not name. It holds 3 reactions and 2 genes.
The model file names no subsystems; reactions are grouped by the subsystem or pathway that their identifiers have in BiGG, VMH, KEGG or MetaCyc, so a group may be only a fragment of its pathway.

- 3-Demethylubiquinol-9 + S-Adenosyl-L-methionine <-> S-Adenosyl-L-homocysteine + H+ + Ubiquinol-9 in the cytosol. S-adenosyl-L-methionine:2-nonaprenyl-3-methyl-5-hydroxy-6-methoxy- (EC 2.1.1.222, 2.1.1.64), encoded by G_PA14_23220.
- 2-Octaprenyl-6-hydroxyphenol + S-Adenosyl-L-methionine <-> 2-Octaprenyl-6-methoxyphenol + S-Adenosyl-L-homocysteine + H+ in the cytosol. 2-octaprenyl-6-hydroxyphenol methylase (EC 2.1.1.222, 2.1.1.64), encoded by G_PA14_23220.
- 4-Hydroxybenzoate + Solanesyl diphosphate -> Nonaprenyl-4-hydroxybenzoate + Diphosphate in the cytosol. solanesyl-diphosphate:4-hydroxybenzoate nonaprenyltransferase (EC 2.5.1.39), encoded by G_PA14_70730.

Genes: G_PA14_23220, G_PA14_70730